Fatty acid oxidation in Homo sapiens (part 1 of 3)
Subsystem of blankName (saracardoso/Metabolic_Models), a genome-scale metabolic model of Homo sapiens. It holds 455 reactions and 65 genes.

- ocosatetraenoylcarnitine [cytosol] ⇌ ocosatetraenoylcarnitine [mitochondria]. Transport into the Mitochondria (Carnitine), encoded by SLC25A20.
- H2O + NAD+ + 2(S)-pristanal → 2 H+ + NADH + pristanic acid in the cytosol. Aldehyde Dehydrogenase (Pristanal, NAD), encoded by ALDH3A2. PMID 11591435, 8528251.
- ATP + CoA + pristanic acid → AMP + PPi + Pristanoyl Coenzyme A in the cytosol. Fatty-Acid- Coenzyme A Ligase (EC 6.2.1.3), encoded by SLC27A2. PMID 11591435.
- eicosanoylcarnitine [cytosol] ⇌ eicosanoylcarnitine [mitochondria]. Transport into the Mitochondria (Carnitine), encoded by SLC25A20.
- L-palmitoylcarnitine [cytosol] ⇌ L-palmitoylcarnitine [mitochondria]. C160 Transport into the Mitochondria, encoded by SLC25A20. PMID 14598172.
- palmitoleoyl-carnitine [cytosol] ⇌ palmitoleoyl-carnitine [mitochondria]. C161 Transport into the Mitochondria (EC 2.3.1.21), encoded by SLC25A20.
- stearoylcarnitine [cytosol] ⇌ stearoylcarnitine [mitochondria]. C180 Transport into the Mitochondria, encoded by SLC25A20. PMID 14598172.
- arachidonyl-carnitine [cytosol] ⇌ arachidonyl-carnitine [mitochondria]. Arachidonic Acid Transport into the Mitochondria, encoded by SLC25A20. PMID 14598172.
- docosahexaenoylcarnitine [cytosol] ⇌ docosahexaenoylcarnitine [mitochondria]. C226 Transport into the Mitochondria, no gene assigned. PMID 14598172.
- (7Z,10Z,13Z,16Z,19Z)-docosapentaenoylcarnitine [cytosol] ⇌ (7Z,10Z,13Z,16Z,19Z)-docosapentaenoylcarnitine [mitochondria]. Transport into the Mitochondria (Carnitine), encoded by SLC25A20.
- (4Z,7Z,10Z,13Z,16Z)-docosapentaenoylcarnitine [cytosol] ⇌ (4Z,7Z,10Z,13Z,16Z)-docosapentaenoylcarnitine [mitochondria]. Transport into the Mitochondria (Carnitine) (EC 3.5.4.12), encoded by SLC25A20.
- eicosatrienoylcarnitine [cytosol] ⇌ eicosatrienoylcarnitine [mitochondria]. Transport into the Mitochondria (Carnitine), encoded by SLC25A20.
- 2,6-dimethylheptanoyl-carnitine [cytosol] → 2,6-dimethylheptanoyl-carnitine [mitochondria]. Transport of 2, 6 Dimethylheptanoyl Carnitine, Mitochondrial (EC 2.5.1.1), no gene assigned. Closed in the default model.
- 4,8-dimethylnonanoylcarnitine [cytosol] ⇌ 4,8-dimethylnonanoylcarnitine [mitochondria]. 4, 8 Dimethylnonanoyl Carnitine Transport, Mitochondrial (EC 2.3.1.21), no gene assigned. PMID 9299016, 9819701.
- (8Z,11Z,14Z,17Z)-eicosatetraenoylcarnitine [cytosol] ⇌ (8Z,11Z,14Z,17Z)-eicosatetraenoylcarnitine [mitochondria]. Transport of 8Z,11Z,14Z,17Z-Eicosatetraenoylcarnitine, Mitochondrial, encoded by SLC25A20.
- ATP + CoA + elaidate ⇌ (2E)-octadecenoyl-CoA + AMP + PPi in the cytosol. Fatty-Acid- Coenzyme A Ligase (EC 6.2.1.3), encoded by ACSL1. PMID 15292367.
- (2E)-octadecenoyl-CoA + L-carnitine ⇌ (9E)-octadecenoylcarnitine + CoA in the cytosol. Carnitine O-Palmitoyltransferase (EC 2.3.1.21), encoded by CPT1A or CPT1C or CPT1B.
- (9E)-octadecenoylcarnitine [cytosol] ⇌ (9E)-octadecenoylcarnitine [mitochondria]. Transport of (9E)-Octadecenoylcarnitine, Mitochondrial (EC 2.3.1.21), encoded by SLC25A20.
- (9E)-octadecenoylcarnitine + CoA ⇌ (2E)-octadecenoyl-CoA + L-carnitine in the mitochondria. Carnitine Transferase (EC 2.6.1.1), encoded by CPT2.
- (2E)-octadecenoyl-CoA + 5 CoA + 4 FAD + 5 H2O + 5 NAD+ → 5 acetyl-CoA + 4 FADH2 + 5 H+ + 5 NADH + octanoyl-CoA in the mitochondria. Beta Oxidation Fatty Acid (EC 4.2.1.74), encoded by ACADM or ACADS.
- CoA + 3-Oxo-Cis-8-Tetradecenoyl Coenzyme A ⇌ acetyl-CoA + Cis-6-Dodecenoyl Coenzyme A in the mitochondria. Acetyl Coenzyme A C-Acyltransferase (EC 2.3.1.16), encoded by HADHA or HADHB or ACAA2. PMID 10407780, 7775433.
- O2 + Cis-6-Dodecenoyl Coenzyme A → H2O2 + trans,cis-lauro-2,6-dienoyl-CoA in the mitochondria. Acyl Coenzyme A Oxidase (EC 1.3.3.6), encoded by ACOX1. PMID 11356164, 7775433.
- 3 CoA + 3 FAD + 3 H2O + 3 NAD+ + octanoyl-CoA → 4 acetyl-CoA + 3 FADH2 + 3 H+ + 3 NADH in the mitochondria. Beta Oxidation of Med/Long Chain Fatty Acid (EC 1.3.99.3), encoded by ACADM or ACADS. PMID 2565344, 3035565.
- NADP+ + octanoyl-CoA ⇌ (2E)-octenoyl-CoA + H+ + NADPH in the mitochondria. Trans-Oct-2-Enoyl Coenzyme A Reductase (EC 1.3.1.38), encoded by PECR or MECR. PMID 12654921.
- octanoyl-CoA + ubiquinone → (2E)-octenoyl-CoA + ubiquinol in the mitochondria. Acyl-CoA Oxidase (EC 1.3.3.6), encoded by ACOX3 or ACOX1. PMID 17603022, 1774065, 3597357, 6240978, 7876265.
- CoA + FAD + H2O + NAD+ + octanoyl-CoA → acetyl-CoA + FADH2 + H+ + hexanoyl-CoA + NADH in the mitochondria. Fatty Acid Beta Oxidation (C8->C6), Mitochondrial, encoded by ACADM and ECHS1 and HADH and ACAA2. PMID 20195903, 20490924, 17143551. Closed in the default model.
- (2E)-hexenoyl-CoA + H+ + NADPH ⇌ hexanoyl-CoA + NADP+ in the mitochondria. Trans-Hex-2-Enoyl Coenzyme A Reductase (EC 1.3.1.38), encoded by PECR or MECR. PMID 12654921.
- hexanoyl-CoA + ubiquinone → (2E)-hexenoyl-CoA + ubiquinol in the mitochondria. Acyl-CoA Oxidase (EC 1.3.3.6), encoded by ACOX3 or ACOX1. PMID 17603022, 1774065, 3597357, 6240978, 7876265.
- (2E)-hexenoyl-CoA + CoA + H2O + NAD+ → acetyl-CoA + butyryl-CoA + H+ + NADH in the mitochondria. Fatty Acid Beta Oxidation (C6:1->C4:0), Mitochondrial, encoded by ECHS1 and HADH and ACAA2. PMID 20195903, 20490924, 17143551. Closed in the default model.
- butyryl-CoA + CoA + FAD + H2O + NAD+ → 2 acetyl-CoA + FADH2 + H+ + NADH in the mitochondria. Fatty Acid Beta Oxidation (C4->C2), Mitochondrial, encoded by ACADS and ECHS1 and HADH and ACAA2. PMID 20195903, 20490924, 17143551. Closed in the default model.
- CoA + FAD + H2O + hexanoyl-CoA + NAD+ → acetyl-CoA + butyryl-CoA + FADH2 + H+ + NADH in the mitochondria. Fatty Acid Beta Oxidation (C6->C4), Mitochondrial, encoded by ACADM and ECHS1 and HADH and ACAA2. PMID 20195903, 20490924, 17143551. Closed in the default model.
- H2O + hexanoyl-CoA → CoA + H+ + Hexanoate (N-C6:0) in the mitochondria. Acyl-Coenzyme A Hydrolase, Mitochondrial, no gene assigned. Closed in the default model.
- CoA + hexadecenoylcarnitine(9) ⇌ (2E)-hexadecenoyl-CoA + L-carnitine in the mitochondria. C161 Transport into the Mitochondria (EC 2.3.1.21), encoded by CPT2.
- (2E)-hexadecenoyl-CoA + 4 CoA + 3 FAD + 4 H2O + 4 NAD+ → 4 acetyl-CoA + 3 FADH2 + 4 H+ + 4 NADH + octanoyl-CoA in the mitochondria. Beta Oxidation Fatty Acid (EC 4.2.1.74), encoded by ACADM or ACADS.
- NADP+ + palmitoyl-CoA ⇌ (2E)-hexadecenoyl-CoA + H+ + NADPH in the mitochondria. Trans-Hexadec-2-Enoyl Coenzyme A Reductase (EC 1.3.1.38), encoded by PECR or MECR. PMID 12654921.
- CoA + octadecenoylcarnitine(5) ⇌ L-carnitine + oleoyl-CoA in the mitochondria. Transport of Octadecenoyl Coenzyme A into Mitochondrial Matrix (EC 2.3.1.21), encoded by CPT2. PMID 1528846, 1988962.
- CoA + Alpha-Linolenyl Carnitine ⇌ L-carnitine + linolenoyl-CoA in the mitochondria. Carnitine Transferase, encoded by CPT2.
- CoA + (9Z,12Z,15Z,18Z,21Z)-tetracosapentaenoylcarnitine ⇌ L-carnitine + (9Z,12Z,15Z,18Z,21Z)-tetracosapentaenoyl-CoA in the mitochondria. Carnitine Transferase, encoded by CPT2.
- CoA + (6Z,9Z,12Z,15Z,18Z)-tetracosapentaenoylcarnitine ⇌ L-carnitine + (6Z,9Z,12Z,15Z,18Z)-tetracosapentaenoyl-CoA in the mitochondria. Carnitine Transferase, encoded by CPT2.
- CoA + (9Z,12Z,15Z,18Z)-tetracosatetraenoylcarnitine ⇌ L-carnitine + (9Z,12Z,15Z,18Z)-tetracosatetraenoyl-CoA in the mitochondria. Carnitine Transferase (EC 3.6.1.15), encoded by CPT2.
- L-carnitine [mitochondria] + propanoyl-CoA [cytosol] → L-carnitine [cytosol] + propanoyl-CoA [mitochondria]. Active Transport, no gene assigned. PMID 12133002, 4475632, 5810070. Closed in the default model.
- L-carnitine + (2E)-hexadecenoyl-CoA → CoA + hexadecenoylcarnitine(9) in the cytosol. Carnitine O-Palmitoyltransferase (EC 2.3.1.21), encoded by CPT1A or CPT1C or CPT1B. Closed in the default model.
- hexadecenoylcarnitine(9) [cytosol] ⇌ hexadecenoylcarnitine(9) [mitochondria]. C161 Transport into the Mitochondria (EC 2.3.1.21), encoded by SLC25A20.
- L-carnitine + oleoyl-CoA → CoA + octadecenoylcarnitine(5) in the cytosol. Transport of Octadecenoyl Coenzyme A into Mitochondrial Matrix (EC 2.3.1.21), encoded by CPT1A or CPT1C or CPT1B. PMID 1988962. Closed in the default model.
- octadecenoylcarnitine(5) [cytosol] ⇌ octadecenoylcarnitine(5) [mitochondria]. C181 Transport into the Mitochondria (EC 2.3.1.21), encoded by SLC25A20. PMID 14598172.
- CoA + octadecenoylcarnitine(5) → L-carnitine + oleoyl-CoA in the cytosol. Carnitine Octadecenoyl Transferase, no gene assigned. PMID 21749716. Closed in the default model.
- L-carnitine + linolenoyl-CoA ⇌ CoA + Alpha-Linolenyl Carnitine in the cytosol. Carnitine O-Palmitoyltransferase (EC 2.3.1.21), encoded by CPT1A or CPT1C or CPT1B.
- Alpha-Linolenyl Carnitine [cytosol] ⇌ Alpha-Linolenyl Carnitine [mitochondria]. Transport into the Mitochondria (Carnitine), encoded by SLC25A20.
- decanoyl-CoA + L-carnitine ⇌ CoA + Decanoyl Carnitine in the cytosol. Production of Decanoylcarnitine, encoded by CPT1A or CPT1C or CPT1B. PMID 18767270, 18075239.
- Decanoyl Carnitine [cytosol] → Decanoyl Carnitine [extracellular]. Transport of Decanoyl Carnitine into Extra Cellular Space, no gene assigned. PMID 19720082. Closed in the default model.
- L-carnitine + Sebacoyl Coenzyme A → CoA + Sebacoyl Carnitine in the cytosol. Production of Sebacoylcarnitine, encoded by CPT1A or CPT1C or CPT1B. PMID 20173117. Closed in the default model.
- Sebacoyl Carnitine [peroxisome] ⇌ Sebacoyl Carnitine [cytosol]. Transport of Sebacoyl Carnitine into Cytosol, encoded by SLC25A20. PMID 18264800.
- Sebacoyl Carnitine [cytosol] → Sebacoyl Carnitine [extracellular]. Transport of Sebacoyl Carnitine into Extra Cellular Space, no gene assigned. PMID 6959231, 3119938. Closed in the default model.
- L-carnitine + (S)-hydroxydecanoyl-CoA ⇌ CoA + 3-Hydroxydecanoylcarnitine in the cytosol. Production of 3-Ohdecanoylcarnitinec, encoded by CPT1A or CPT1C or CPT1B. PMID 10657396, 15794660.
- 3-Hydroxydecanoylcarnitine [cytosol] → 3-Hydroxydecanoylcarnitine [extracellular]. Transport of 3-Hydroxydecanoyl Carnitine into Extra Cellular Space, no gene assigned. PMID 19720082.
- lauroyl-CoA + L-carnitine → CoA + Lauroyl Carnitine in the cytosol. Production of Dodecanoylcarnitine, encoded by CPT1A or CPT1C or CPT1B. PMID 12828998, 9498103, 3955080. Closed in the default model.
- Lauroyl Carnitine [cytosol] → Lauroyl Carnitine [extracellular]. Transport of Lauroyl Carnitine into Extra Cellular Space, no gene assigned. PMID 21463612, 12828998, 9498103, 20026021. Closed in the default model.
- L-carnitine + (S)-3-hydroxydodecanoyl-CoA ⇌ CoA + 3-Hydroxydodecanoylcarnitine in the cytosol. Production of 3-Ohdodecanoylcarnitinec, encoded by CPT1A or CPT1C or CPT1B. PMID 10657396, 15794660.
- 3-Hydroxydodecanoylcarnitine [cytosol] → 3-Hydroxydodecanoylcarnitine [extracellular]. Transport of 3-Hydroxydodecanoyl Carnitine into Extra Cellular Space, no gene assigned. PMID 15535801. Closed in the default model.
- L-carnitine + myristoyl-CoA ⇌ CoA + tetradecanoylcarnitine in the cytosol. Production of Myristoylcarnitine, encoded by CPT1A or CPT1C or CPT1B. PMID 19137688, 15653102, 12403251.
- L-carnitine + 3-Hydroxy Tetradecenoyl-7 Coenzyme A ⇌ CoA + 3-Hydroxy Tetradecenoyl-7-Carnitine in the cytosol. Production of 3-Hydroxytetradecenoyl Carnitine, encoded by CPT1A or CPT1C or CPT1B. PMID 21281499.
- 3-Hydroxy Tetradecenoyl-7-Carnitine [cytosol] → 3-Hydroxy Tetradecenoyl-7-Carnitine [extracellular]. Excretion of 3-Hydroxy Tetradecenoyl-7-Carnitine, no gene assigned. PMID 21281499. Closed in the default model.
- L-carnitine + Tetradecadienoyl Coenzyme A → CoA + Tetradecadienoyl Carnitine in the cytosol. Production of Tetradecadienoylcarnitine, encoded by CPT1A or CPT1C or CPT1B. PMID 11433098. Closed in the default model.
- Tetradecadienoyl Carnitine [cytosol] → Tetradecadienoyl Carnitine [extracellular]. Transport of Tetradecadienoyl Carnitine into Extra Cellular Space, no gene assigned. PMID 19720082. Closed in the default model.
- L-carnitine + 3-Hydroxy Trans5,8Tetradecadienoyl Coenzyme A ⇌ CoA + 3-Hydroxy Trans5,8Tetradecadienoyl Carnitine in the cytosol. Production of 3-Hydroxytetradeca Dienoyl Carnitine, encoded by CPT1A or CPT1C or CPT1B. PMID 21281499.
- 3-Hydroxy Trans5,8Tetradecadienoyl Carnitine [cytosol] → 3-Hydroxy Trans5,8Tetradecadienoyl Carnitine [extracellular]. Excretion of 3-Hydroxy Trans5,8Tetradecadienoyl Carnitine, no gene assigned. PMID 21281499. Closed in the default model.
- L-carnitine + (S)-3-hydroxytetradecanoyl-CoA ⇌ CoA + 3-Hydroxy-Tetradecanoyl Carnitine in the cytosol. Production of 3-Hydroxytetradecanoylcarnitine, encoded by CPT1A or CPT1C or CPT1B. PMID 15896654.
- 3-Hydroxy-Tetradecanoyl Carnitine [cytosol] → 3-Hydroxy-Tetradecanoyl Carnitine [extracellular]. Transport of 3-Hydroxy-Tetradecanoyl Carnitine into Extra Cellular Space, no gene assigned. PMID 20583174. Closed in the default model.
- L-carnitine + 3-Hydroxyhexadecenoyl Coenzyme A ⇌ CoA + 3-Hydroxyhexadecenoylcarnitine in the cytosol. Production of 3-Hydroxyhexadecenoylcarnitine, encoded by CPT1A or CPT1C or CPT1B. PMID 15794660.
- 3-Hydroxyhexadecenoylcarnitine [cytosol] → 3-Hydroxyhexadecenoylcarnitine [extracellular]. Transport of 3-Hydroxyhexadecenoyl Carnitine into Extra Cellular Space, no gene assigned. PMID 19720082. Closed in the default model.
- L-carnitine + 3-Hydroxy Trans7,10-Hexadecadienoyl Coenzyme A ⇌ CoA + 3-Hydroxy Trans7,10-Hexadecadienoyl Carnitine in the cytosol. Production of 3-Hydroxy Hexadecadienoyl Carnitine, encoded by CPT1A or CPT1C or CPT1B. PMID 21281499.
- 3-Hydroxy Trans7,10-Hexadecadienoyl Carnitine [cytosol] → 3-Hydroxy Trans7,10-Hexadecadienoyl Carnitine [extracellular]. Excretion of 3-Hydroxy Trans7,10-Hexadecadienoyl Carnitine, no gene assigned. PMID 21281499. Closed in the default model.
- L-carnitine + Hexadecanedioyl Coenzyme A ⇌ CoA + Hexadecanedioic Acid Mono-L-Carnitine Ester in the cytosol. Production of Hexadecanedioylcarnitine, encoded by CPT1A or CPT1C or CPT1B. PMID 20173117.
- Hexadecanedioic Acid Mono-L-Carnitine Ester [cytosol] → Hexadecanedioic Acid Mono-L-Carnitine Ester [extracellular]. Transport of Hexadecanedioic Acid Mono-L-Carnitine Ester into Extra Cellular Space, no gene assigned. PMID 2064600. Closed in the default model.
- L-carnitine + 3-Hydroxyhexadecanoyl Coenzyme A ⇌ CoA + 3-Hydroxyhexadecanoylcarnitine in the cytosol. Production of 3-Hydroxyhexadecanoylcarnitinec, encoded by CPT1A or CPT1C or CPT1B. PMID 15794660.
- 3-Hydroxyhexadecanoylcarnitine [cytosol] → 3-Hydroxyhexadecanoylcarnitine [extracellular]. Transport of 3-Hydroxyhexadecanoyl Carnitine into Extra Cellular Space, no gene assigned. PMID 19720082.
- L-carnitine + 3-Hydroxyoctadecadienoyl Coenzyme A ⇌ CoA + 3-Hydroxyoctadecadienoylcarnitine in the cytosol. Production of 3-Hydroxyoctadecadienoylcarnitine, encoded by CPT1A or CPT1C or CPT1B. PMID 15794660.
- 3-Hydroxyoctadecadienoylcarnitine [cytosol] → 3-Hydroxyoctadecadienoylcarnitine [extracellular]. Transport of 3-Hydroxyoctadecadienoyl Carnitine into Extra Cellular Space, no gene assigned. Closed in the default model.
- L-carnitine + (S)-3-Hydroxyoctadecanoyl Coenzyme A ⇌ CoA + 3-Hydroxyoctadecanoyl Carnitine in the cytosol. Production of 3-Hydroxyoctadecanoylcarnitine, encoded by CPT1A or CPT1C or CPT1B. PMID 7977144.
- 3-Hydroxyoctadecanoyl Carnitine [cytosol] → 3-Hydroxyoctadecanoyl Carnitine [extracellular]. Transport of 3-Hydroxyoctadecanoyl Carnitine into Extra Cellular Space, no gene assigned. PMID 19720082. Closed in the default model.
- L-carnitine + (R)-3-hydroxybutanoyl-CoA ⇌ CoA + 3-Hydroxy Butyryl Carnitine in the cytosol. Production of 3-Hydroxybytyryl Carnitinec, encoded by CPT1A or CPT1C or CPT1B. PMID 17442642.
- 3-Hydroxy Butyryl Carnitine [cytosol] → 3-Hydroxy Butyryl Carnitine [extracellular]. Transport of 3-Hydroxy Butyryl Carnitine into Extra Cellular Space, no gene assigned. PMID 20157782, 17347912, 11489939.
- L-carnitine + isovaleryl-CoA ⇌ CoA + Isovaleryl Carnitine in the cytosol. Production of Isovalerylcarnitine, encoded by CPT1A or CPT1C or CPT1B. PMID 20807522, 20591710.
- Isovaleryl Carnitine [cytosol] → Isovaleryl Carnitine [extracellular]. Transport of Isovaleryl Carnitine into the Extra Cellular Space, no gene assigned. PMID 19720082. Closed in the default model.
- L-carnitine + tiglyl-CoA ⇌ CoA + Tiglyl Carnitine in the cytosol. Production of Tiglylcarnitine, encoded by CPT1A or CPT1C or CPT1B. PMID 8930414, 14518824.
- Tiglyl Carnitine [cytosol] → Tiglyl Carnitine [extracellular]. Transport of Tiglyl Carnitine into the Extra Cellular Fluid, no gene assigned. PMID 20157782. Closed in the default model.
- hexanoyl-CoA + L-carnitine → CoA + Hexanoyl Carnitine in the cytosol. Production of Hexanoylcarnitine, encoded by CPT1A or CPT1C or CPT1B. PMID 8214594, 8496747, 8491807. Closed in the default model.
- Hexanoyl Carnitine [cytosol] → Hexanoyl Carnitine [extracellular]. Transport of Hexanoyl Carnitine into the Extra Cellular Fluid, no gene assigned. PMID 19720082. Closed in the default model.
- L-carnitine + Adipoyl Coenzyme A → CoA + Adipoyl Carnitine in the cytosol. Production of Adipoylcarnitine, encoded by CPT1A or CPT1C or CPT1B. Closed in the default model.
- Adipoyl Carnitine [peroxisome] ⇌ Adipoyl Carnitine [cytosol]. Transport of Adipoyl Carnitine into Cytosol, encoded by SLC25A20. PMID 18264800.
- Adipoyl Carnitine [cytosol] → Adipoyl Carnitine [extracellular]. Transport of Adipoyl Carnitine into the Extra Cellular Fluid, no gene assigned. PMID 19720082. Closed in the default model.
- L-carnitine + Suberyl Coenzyme A → CoA + Suberyl Carnitine in the cytosol. Production of Suberylcarnitine, encoded by CPT1A or CPT1C or CPT1B. Closed in the default model.
- Suberyl Carnitine [cytosol] → Suberyl Carnitine [extracellular]. Transport of Suberyl Carnitine into the Extra Cellular Space, no gene assigned. PMID 6959231. Closed in the default model.
- Suberyl Carnitine [peroxisome] ⇌ Suberyl Carnitine [cytosol]. Transport of Suberyl Carnitine into Cytosol, encoded by SLC25A20. PMID 18264800.
- L-carnitine + Dodecanedioyl Coenzyme A → CoA + Dodecanedioyl Carnitine in the cytosol. Formation of Dodecanedioyl Carnitine, encoded by CPT1A or CPT1C or CPT1B. PMID 16146704. Closed in the default model.
- Dodecanedioyl Carnitine [cytosol] → Dodecanedioyl Carnitine [extracellular]. Excretion of Dodecanedioyl Carnitine, no gene assigned. PMID 16146704. Closed in the default model.
- Dodecanedioyl Carnitine [peroxisome] ⇌ Dodecanedioyl Carnitine [cytosol]. Transport of Dodecanedioyl Carnitine into Cytosol, encoded by SLC25A20. PMID 18264800.
- L-carnitine + malonyl-CoA → CoA + Malonyl Carnitine in the cytosol. Malonylcoa->Malonylcarnitine, encoded by CPT1A or CPT1C or CPT1B. PMID 12651823, 18192268. Closed in the default model.
- Malonyl Carnitine [cytosol] → Malonyl Carnitine [extracellular]. Transport of Malonyl Carnitine into Extra Cellular Space, no gene assigned. PMID 19720082. Closed in the default model.
- L-carnitine + succinyl-CoA ⇌ CoA + Succinyl Carnitine in the cytosol. Succ->C4Dcc, encoded by CPT1A or CPT1C or CPT1B. PMID 15060085.
- Succinyl Carnitine [peroxisome] ⇌ Succinyl Carnitine [cytosol]. Transport of Succinyl Carnitine into Cytosol, encoded by SLC25A20. PMID 18264800.
- Succinyl Carnitine [cytosol] → Succinyl Carnitine [extracellular]. Transport of Succinyl Carnitine into the Extra Cellular Space, no gene assigned. PMID 9266369. Closed in the default model.
- H+ + L-carnitine + glutaryl-CoA ⇌ CoA + Glutaryl Carnitine in the cytosol. Production of Glutaryl Carnitine, encoded by CPT1A or CPT1C or CPT1B. PMID 16602100.
- Glutaryl Carnitine [cytosol] → Glutaryl Carnitine [extracellular]. Transport of Glutaryl Carnitine into the Extra Cellular Fluid, no gene assigned. PMID 19720082. Closed in the default model.
- L-carnitine + 3-Hydroxyisovaleryl Coenzyme A ⇌ CoA + 3-Hydroxy-Isovaleryl Carnitine in the cytosol. (3-Hydroxyisovalerylcoa->3-Hydroxyisovalerylcarnitine), encoded by CPT1A or CPT1C or CPT1B. PMID 8582058.
- 3-Hydroxy-Isovaleryl Carnitine [cytosol] → 3-Hydroxy-Isovaleryl Carnitine [extracellular]. Transport of 3-Hydroxy-Isovaleryl Carnitine into Extra Cellular Space, no gene assigned. PMID 19720082. Closed in the default model.
- L-carnitine + 11-Octadecenoyl Coenzyme A ⇌ CoA + 11-Octadecenoyl Carnitine in the cytosol. Transport of 11-Octadecenoyl Carnitine into the Mitochondrial Matrix, encoded by CPT1A or CPT1C or CPT1B.
- 11-Octadecenoyl Carnitine [cytosol] ⇌ 11-Octadecenoyl Carnitine [mitochondria]. Transport of 11-Octadecenoyl Carnitine into the Mitochondrial Matrix, encoded by SLC25A20.
- CoA + 11-Octadecenoyl Carnitine ⇌ L-carnitine + 11-Octadecenoyl Coenzyme A in the mitochondria. Transport of 11-Octadecenoyl Carnitine into the Mitochondrial Matrix, encoded by CPT2.
- 5 CoA + 4 FAD + 5 H2O + 5 NAD+ + 11-Octadecenoyl Coenzyme A → 5 acetyl-CoA + 4 FADH2 + 5 H+ + 5 NADH + octanoyl-CoA in the mitochondria. Beta Oxidation Fatty Acid (EC 4.2.1.74), encoded by ACADM or ACADS.
- CoA + FAD + H2O + NAD+ + 11-Octadecenoyl Coenzyme A → acetyl-CoA + FADH2 + H+ + NADH + palmitoleoyl-CoA in the mitochondria. Fatty Acid Beta Oxidation (C18:1->C16:1), Mitochondrial, encoded by ACADVL and HADHA and HADHB. PMID 20195903, 20490924, 17143551.
- 4 CoA + 3 FAD + 4 H2O + 4 NAD+ + palmitoleoyl-CoA → 4 acetyl-CoA + 3 FADH2 + 4 H+ + 4 NADH + octanoyl-CoA in the mitochondria. Beta Oxidation Fatty Acid (EC 4.2.1.74), encoded by ACADM or ACADS.
- CoA + FAD + H2O + NAD+ + palmitoleoyl-CoA → acetyl-CoA + FADH2 + H+ + NADH + 7-Tetradecenoyl Coenzyme A in the mitochondria. Fatty Acid Beta Oxidation (C16:1->C14:1), Mitochondrial, encoded by ACADVL and HADHA and HADHB. PMID 20195903, 20490924, 17143551.
- CoA + FAD + H2O + NAD+ + 7-Tetradecenoyl Coenzyme A → acetyl-CoA + FADH2 + H+ + NADH + 5-Dodecenoyl Coenzyme A in the mitochondria. Fatty Acid Beta Oxidation (C14:1->C12:1), Mitochondrial, encoded by ACADVL and HADHA and HADHB. PMID 20195903, 20490924, 17143551.
- CoA + FAD + H2O + NAD+ + 5-Dodecenoyl Coenzyme A → acetyl-CoA + FADH2 + H+ + NADH + trans-3-decenoyl-CoA in the mitochondria. Fatty Acid Beta Oxidation (C12:1->C10:1), Mitochondrial, encoded by ACADM and ECHS1 and HADH and ACAA2. PMID 20195903, 20490924, 17143551.
- FAD + H2O + 7-Tetradecenoyl Coenzyme A → FADH2 + 3-Hydroxy Tetradecenoyl-7 Coenzyme A in the mitochondria. Fatty Acid Beta Oxidation (C14:1->C14:1Oh), Mitochondrial, encoded by ACADVL and HADHA. PMID 21281499.
- 3-Hydroxy Tetradecenoyl-7 Coenzyme A [mitochondria] ⇌ 3-Hydroxy Tetradecenoyl-7 Coenzyme A [cytosol]. Transport of 3-Hydroxytetradecenoyl Coenzyme A from Mitochondria into Cytosol, encoded by DBI. PMID 20511713, 11859412, 16908521, 8001684.
- FAD + H2O + palmitoleoyl-CoA → FADH2 + 3-Hydroxyhexadecenoyl Coenzyme A in the mitochondria. Production of 3-Hydroxyhexadecenoylcoa, encoded by ACADVL and HADHA. PMID 9510849, 10657369.
- 3-Hydroxyhexadecenoyl Coenzyme A [mitochondria] ⇌ 3-Hydroxyhexadecenoyl Coenzyme A [cytosol]. Transport of 3-Hydroxyhexadecenoylcoa from Mitochondria into the Cytosol, encoded by DBI. PMID 20511713, 11859412, 16908521, 8001684.
- 5 CoA + 2 FAD + 5 H2O + linolenoyl-CoA + 5 NAD+ → 5 acetyl-CoA + 2 FADH2 + 5 H+ + 5 NADH + octanoyl-CoA in the mitochondria. Beta Oxidation of Fatty Acid (EC 4.2.1.74), encoded by ACADM or ACADS.
- CoA + FAD + H2O + linolenoyl-CoA + NAD+ → acetyl-CoA + FADH2 + H+ + NADH + 7,10,13-Hexadecatrienoyl Coenzyme A in the mitochondria. Fatty Acid Beta Oxidation (C18:3->C16:3), Mitochondrial, encoded by ACADVL and HADHA and HADHB. PMID 20195903, 20490924, 17143551.
- CoA + FAD + H2O + NAD+ + 7,10,13-Hexadecatrienoyl Coenzyme A → acetyl-CoA + FADH2 + H+ + NADH + 5,8,11-Tetradecatrienoyl Coenzyme A in the mitochondria. Fatty Acid Beta Oxidation (C16:3->C14:3), Mitochondrial, encoded by ACADVL and HADHA and HADHB. PMID 20195903, 20490924, 17143551.
- CoA + FAD + H2O + NAD+ + 5,8,11-Tetradecatrienoyl Coenzyme A → acetyl-CoA + FADH2 + H+ + NADH + 3,6,9-Dodecatrienoyl Coenzyme A in the mitochondria. Fatty Acid Beta Oxidation (C14:3->C12:3), Mitochondrial, encoded by ACADVL and HADHA and HADHB. PMID 20195903, 20490924, 17143551.
- 3,6,9-Dodecatrienoyl Coenzyme A → 2,6,9-Dodecatrienoyl Coenzyme A in the mitochondria. Isomerization (C12:3), Mitochondrial, encoded by ECI1. PMID 15351645.
- CoA + H2O + NAD+ + 2,6,9-Dodecatrienoyl Coenzyme A → acetyl-CoA + H+ + NADH + 4,7-Decadienoyl Coenzyme A in the mitochondria. Fatty Acid Beta Oxidation (C12:3->C10:2), Mitochondrial, encoded by ECHS1 and HADH and ACAA2. PMID 20195903, 20490924, 17143551.
- FAD + 4,7-Decadienoyl Coenzyme A → FADH2 + 2,4,7-Decatrienoyl Coenzyme A in the mitochondria. Fatty Acid Beta Oxidation (C10:2->C10:3), Mitochondrial, encoded by ACADM. PMID 15337167.
- H+ + NADPH + 2,4,7-Decatrienoyl Coenzyme A → NADP+ + 3,7-Decadienoyl Coenzyme A in the mitochondria. Fatty Acid Beta Oxidation (C10:3->C10:2), Mitochondrial, encoded by DECR1. PMID 7818482.
- 3,7-Decadienoyl Coenzyme A → 2,7-Decadienoyl Coenzyme A in the mitochondria. Isomerization (C10:2), Mitochondrial, encoded by ECI1. PMID 15351645.
- CoA + H2O + NAD+ + 2,7-Decadienoyl Coenzyme A → acetyl-CoA + H+ + NADH + 5-Octenoyl Coenzyme A in the mitochondria. Fatty Acid Beta Oxidation (C10:2->C8:1), Mitochondrial, encoded by ECHS1 and HADH and ACAA2. PMID 20195903, 20490924, 17143551.
- CoA + FAD + H2O + NAD+ + 5-Octenoyl Coenzyme A → acetyl-CoA + FADH2 + H+ + NADH + 3-Hexenoyl Coenzyme A in the mitochondria. Fatty Acid Beta Oxidation (C8:1->C6:1), Mitochondrial, encoded by ACADM and ECHS1 and HADH and ACAA2. PMID 20195903, 20490924, 17143551.
- 3-Hexenoyl Coenzyme A → (2E)-hexenoyl-CoA in the mitochondria. Isomerization (C6:1), Mitochondrial, encoded by ECI1. PMID 15351645.
- H2O + 7,10,13-Hexadecatrienoyl Coenzyme A → CoA + H+ + (Z,Z,Z)-7,10,13-Hexadecatrienoic Acid in the mitochondria. Hydrolysis of 7, 10, 13-Hexadecatrienoylcoa to 7, 10, 13-Hexadecatrienoic Acid (EC 3.1.2.2), encoded by ACOT7 or ACOT8 or ACOT13 or ACOT2. PMID 11755680.
- 5 CoA + 4 FAD + 5 H2O + 5 NAD+ + oleoyl-CoA → 5 acetyl-CoA + 4 FADH2 + 5 H+ + 5 NADH + octanoyl-CoA in the mitochondria. Beta Oxidation Fatty Acid (EC 4.2.1.74), encoded by ACADM or ACADS.
- ATP + CoA + Phytanate ⇌ AMP + phytanoyl-CoA + PPi in the cytosol. Fatty-Acid- Coenzyme A Ligase (EC 6.2.1.3), encoded by SLC27A2.
- ATP + CoA + butyrate → AMP + butyryl-CoA + PPi in the mitochondria. Fatty-Acid- Coenzyme A Ligase (Butanoate), Mitochondrial (EC 6.2.1.2), encoded by ACSM1. PMID 11470804, 3297476.
- 7 CoA + 7 FAD + 7 H2O + heptadecanoyl-CoA + 7 NAD+ → 7 acetyl-CoA + 7 FADH2 + 7 H+ + 7 NADH + propanoyl-CoA in the mitochondria. Beta Oxidation of Long Chain Fatty Acid (Odd Chain) (EC 1.3.99.3), encoded by ACADM. PMID 2565344. Closed in the default model.
- 5 CoA + 3 FAD + 5 H2O + linoleoyl-CoA + 5 NAD+ → 5 acetyl-CoA + 3 FADH2 + 5 H+ + 5 NADH + octanoyl-CoA in the mitochondria. Beta Oxidation of Fatty Acid (EC 4.2.1.74), encoded by ACADM or ACADS.
- (6Z,9Z)-octadecadienoyl-CoA + 5 CoA + 3 FAD + 5 H2O + 5 NAD+ → 5 acetyl-CoA + 3 FADH2 + 5 H+ + 5 NADH + octanoyl-CoA in the mitochondria. Beta Oxidation of Fatty Acid (EC 4.2.1.74), encoded by ACADM or ACADS.
- CoA + eicosanoyl-CoA + FAD + H2O + NAD+ → acetyl-CoA + FADH2 + H+ + NADH + stearoyl-CoA in the mitochondria. Beta Oxidation of Long Chain Fatty Acid (EC 4.2.1.74), encoded by ACADM or ACADS.
- CoA + FAD + H2O + NAD+ + stearoyl-CoA → acetyl-CoA + FADH2 + H+ + NADH + palmitoyl-CoA in the mitochondria. Beta Oxidation of Long Chain Fatty Acid (EC 1.3.99.3), encoded by ACADM or ACADS. PMID 2565344, 3035565.
- 7 CoA + 7 FAD + 7 H2O + 7 NAD+ + palmitoyl-CoA → 8 acetyl-CoA + 7 FADH2 + 7 H+ + 7 NADH in the mitochondria. Beta Oxidation of Long Chain Fatty Acid (EC 1.3.99.3), encoded by ACADM or ACADS. PMID 2565344, 3035565.
- 4 CoA + 4 FAD + 4 H2O + 4 NAD+ + palmitoyl-CoA → 4 acetyl-CoA + 4 FADH2 + 4 H+ + 4 NADH + octanoyl-CoA in the mitochondria. Beta Oxidation of Long Chain Fatty Acid (EC 4.2.1.74), encoded by ACADM or ACADS.
- palmitoyl-CoA + ubiquinone → (2E)-hexadecenoyl-CoA + ubiquinol in the mitochondria. Palmitoyl Coenzyme A:Oxygen 2-Oxidoreductase (EC 1.3.99.3), encoded by ACADVL or ACOX3 or ACADL or ACADM or ACOX1. PMID 17603022, 1774065, 3597357, 6240978, 7876265. Closed in the default model.
- CoA + FAD + H2O + NAD+ + palmitoyl-CoA → acetyl-CoA + FADH2 + H+ + myristoyl-CoA + NADH in the mitochondria. Fatty Acid Beta Oxidation (C16->C14), Mitochondrial, encoded by ACADVL and HADHA and HADHB. PMID 20195903, 20490924, 17143551.
- 6 CoA + 6 FAD + 6 H2O + myristoyl-CoA + 6 NAD+ → 7 acetyl-CoA + 6 FADH2 + 6 H+ + 6 NADH in the mitochondria. Beta Oxidation of Long Chain Fatty Acid (EC 1.3.99.3), encoded by ACADM or ACADS. PMID 2565344.
- myristoyl-CoA + NADP+ ⇌ (2E)-tetradecenoyl-CoA + H+ + NADPH in the mitochondria. Trans-Tetradec-2-Enoyl Coenzyme A Reductase (EC 1.3.1.38), encoded by PECR or MECR. PMID 12654921.
- myristoyl-CoA + ubiquinone → (2E)-tetradecenoyl-CoA + ubiquinol in the mitochondria. Acyl-CoA Oxidase (EC 1.3.3.6), encoded by ACOX3 or ACOX1. PMID 17603022, 1774065, 3597357, 6240978, 7876265.
- CoA + FAD + H2O + myristoyl-CoA + NAD+ → acetyl-CoA + FADH2 + H+ + lauroyl-CoA + NADH in the mitochondria. Fatty Acid Beta Oxidation (C14->C12), Mitochondrial, encoded by ACADVL and HADHA and HADHB. PMID 20195903, 20490924, 17143551.
- lauroyl-CoA + NADP+ ⇌ (2E)-dodecenoyl-CoA + H+ + NADPH in the mitochondria. Trans-Dodec-2-Enoyl Coenzyme A Reductase (EC 1.3.1.38), encoded by PECR or MECR. PMID 12654921.
- lauroyl-CoA + ubiquinone → (2E)-dodecenoyl-CoA + ubiquinol in the mitochondria. Acyl-CoA Oxidase (EC 1.3.3.6), encoded by ACOX3 or ACOX1. PMID 17603022, 1774065, 3597357, 6240978, 7876265.
- CoA + FAD + H2O + lauroyl-CoA + NAD+ → acetyl-CoA + decanoyl-CoA + FADH2 + H+ + NADH in the mitochondria. Fatty Acid Beta Oxidation (C12->C10), Mitochondrial, encoded by ACADM and ECHS1 and HADH and ACAA2. PMID 20195903, 20490924, 17143551.
- decanoyl-CoA + NADP+ ⇌ (2E)-decenoyl-CoA + H+ + NADPH in the mitochondria. Trans-Dec-2-Enoyl Coenzyme A Reductase (EC 1.3.1.38), encoded by PECR or MECR. PMID 12654921.
- (2E)-decenoyl-CoA + CoA + H2O + NAD+ → acetyl-CoA + H+ + NADH + octanoyl-CoA in the mitochondria. Fatty Acid Beta Oxidation (C10:1->C8), Mitochondrial, encoded by ECHS1 and HADH and ACAA2. PMID 20195903, 20490924, 17143551. Closed in the default model.
- decanoyl-CoA + ubiquinone → (2E)-decenoyl-CoA + ubiquinol in the mitochondria. Acyl-CoA Oxidase (EC 1.3.3.6), encoded by ACOX3 or ACOX1. PMID 17603022, 1774065, 3597357, 6240978, 7876265.
- decanoyl-CoA + FAD + H2O → (S)-hydroxydecanoyl-CoA + FADH2 in the mitochondria. Fatty Acid Beta Oxidation (C10->Ohc10), Mitochondrial, encoded by ACADM and ECHS1. PMID 1730577, 1912723, 7318031. Closed in the default model.
- (S)-hydroxydecanoyl-CoA [mitochondria] ⇌ (S)-hydroxydecanoyl-CoA [cytosol]. Transport of (S)-3-Hydroxydecanoyl Coenzyme A from Mitochondria into the Cytosol, encoded by DBI. PMID 20511713, 11859412, 16908521, 8001684.
- CoA + decanoyl-CoA + FAD + H2O + NAD+ → acetyl-CoA + FADH2 + H+ + NADH + octanoyl-CoA in the mitochondria. Fatty Acid Beta Oxidation (C10->C8), Mitochondrial, encoded by ACADM and ECHS1 and HADH and ACAA2. PMID 20195903, 20490924, 17143551. Closed in the default model.
- FAD + H2O + lauroyl-CoA → (S)-3-hydroxydodecanoyl-CoA + FADH2 in the mitochondria. Fatty Acid Beta Oxidation (C12->Ohc12), Mitochondrial, encoded by ACADM and ECHS1. PMID 1730577. Closed in the default model.
- (S)-3-hydroxydodecanoyl-CoA [mitochondria] ⇌ (S)-3-hydroxydodecanoyl-CoA [cytosol]. Transport of (S)-3-Hydroxydodecanoyl Coenzyme A from Mitochondria into the Cytosol, encoded by DBI. PMID 20511713, 11859412, 16908521, 8001684.
- FAD + H2O + myristoyl-CoA → (S)-3-hydroxytetradecanoyl-CoA + FADH2 in the mitochondria. Fatty Acid Beta Oxidation (C14->C14Oh), Mitochondrial, encoded by ACADVL and HADHA. PMID 11427448.
- (S)-3-hydroxytetradecanoyl-CoA [mitochondria] ⇌ (S)-3-hydroxytetradecanoyl-CoA [cytosol]. Transport of (S)-3-Hydroxytetradecanoyl Coenzyme A from Mitochondria into the Cytosol, encoded by DBI. PMID 20511713, 11859412, 16908521, 8001684.